A KEGG organism pathway
Organism: Novilysobacter luteus (Prokaryotes > Bacteria > other Gammaproteobacteria > Novilysobacter)
The steps and any description are KEGG's general ones. This genome's genes are matched to them by orthology.

Reaction sequence 1:
Step 1: alpha-D-Glucose => alpha-D-Glucose 6-phosphate. ATP + alpha-D-Glucose <=> ADP + alpha-D-Glucose 6-phosphate (R01786, EC 2.7.1.2). Catalysed by glucokinase: glk (LYB30171_00147).
Step 2: alpha-D-Glucose 6-phosphate <=> D-Fructose 6-phosphate (R13199, EC 5.3.1.9). Catalysed by glucose-6-phosphate isomerase: pgi (LYB30171_01606).
Step 3: D-Fructose 6-phosphate => D-Fructose 1,6-bisphosphate. ATP + D-Fructose 6-phosphate <=> ADP + D-Fructose 1,6-bisphosphate (R00756, EC 2.7.1.11). Catalysed by ATP-dependent phosphofructokinase / diphosphate-dependent phosphofructokinase: pfp (LYB30171_00558).
Step 4: D-Fructose 1,6-bisphosphate <=> Glycerone phosphate + D-Glyceraldehyde 3-phosphate (R01068, EC 4.1.2.13). Catalysed by fructose-bisphosphate aldolase, class I: fda (LYB30171_00630).
Step 5: Glycerone phosphate <=> D-Glyceraldehyde 3-phosphate. D-Glyceraldehyde 3-phosphate <=> Glycerone phosphate (R01015, EC 5.3.1.1). Catalysed by triosephosphate isomerase (TIM): tpiA (LYB30171_01568).
Step 6: D-Glyceraldehyde 3-phosphate <=> 3-Phospho-D-glyceroyl phosphate. D-Glyceraldehyde 3-phosphate + Orthophosphate + NAD+ <=> 3-Phospho-D-glyceroyl phosphate + NADH + H+ (R01061, EC 1.2.1.12). Catalysed by glyceraldehyde 3-phosphate dehydrogenase (phosphorylating): gapA (LYB30171_00622).
Step 7: 3-Phospho-D-glyceroyl phosphate <=> 3-Phospho-D-glycerate. ATP + 3-Phospho-D-glycerate <=> ADP + 3-Phospho-D-glyceroyl phosphate (R01512, EC 2.7.2.3). Catalysed by phosphoglycerate kinase: pgk (LYB30171_00626).
Step 8: 3-Phospho-D-glycerate <=> 2-Phospho-D-glycerate. 2-Phospho-D-glycerate <=> 3-Phospho-D-glycerate (R01518, EC 5.4.2.12). Catalysed by 2,3-bisphosphoglycerate-independent phosphoglycerate mutase: gpmI (LYB30171_02457).
Step 9: 2-Phospho-D-glycerate <=> Phosphoenolpyruvate. 2-Phospho-D-glycerate <=> Phosphoenolpyruvate + H2O (R00658, EC 4.2.1.11). Catalysed by enolase 1/2/3: eno (LYB30171_01948).
Step 10: Phosphoenolpyruvate => Pyruvate. ATP + Pyruvate <=> ADP + Phosphoenolpyruvate (R00200, EC 2.7.1.40). Catalysed by pyruvate kinase: pykA (LYB30171_00628).

Reaction sequence 2:
Step 1: Acetyl-CoA + Oxaloacetate <=> Citrate. Citrate + CoA <=> Acetyl-CoA + H2O + Oxaloacetate (R00351, EC 2.3.3.1, 2.3.3.5). Catalysed by citrate synthase: gltA (LYB30171_00600); 2-methylcitrate synthase: prpC_2 (LYB30171_02035).
Step 2: Citrate => Isocitrate. Citrate <=> cis-Aconitate + H2O (R01325, EC 4.2.1.3). Catalysed by aconitate hydratase: acn (LYB30171_01410). Then: Isocitrate <=> cis-Aconitate + H2O (R01900, EC 4.2.1.3). Catalysed by aconitate hydratase: acn. Alternatively: Citrate <=> Isocitrate (R01324, EC 4.2.1.3). Catalysed by aconitate hydratase: acn.
Step 3: Isocitrate => 2-Oxoglutarate. Isocitrate + NADP+ <=> Oxalosuccinate + NADPH + H+ (R01899, EC 1.1.1.42). Catalysed by isocitrate dehydrogenase: icd_1 (LYB30171_00072). Then: Oxalosuccinate <=> 2-Oxoglutarate + CO2 (R00268, EC 1.1.1.42). Catalysed by isocitrate dehydrogenase: icd_1. Alternatively: Isocitrate + NADP+ <=> 2-Oxoglutarate + CO2 + NADPH + H+ (R00267, EC 1.1.1.42). Catalysed by isocitrate dehydrogenase: icd_1. Alternatively: Isocitrate + NAD+ <=> 2-Oxoglutarate + CO2 + NADH + H+ (R00709, EC 1.1.1.41). Catalysed by isocitrate dehydrogenase (NAD+): icd_2 (LYB30171_01828).
Step 4: 2-Oxoglutarate + Enzyme N6-(lipoyl)lysine => [Dihydrolipoyllysine-residue succinyltransferase] S-succinyldihydrolipoyllysine. 2-Oxoglutarate + Thiamin diphosphate <=> 3-Carboxy-1-hydroxypropyl-ThPP + CO2 (R00621, EC 1.2.4.2). Catalysed by 2-oxoglutarate dehydrogenase E1 component: sucA (LYB30171_01489). Then: 3-Carboxy-1-hydroxypropyl-ThPP + Enzyme N6-(lipoyl)lysine <=> [Dihydrolipoyllysine-residue succinyltransferase] S-succinyldihydrolipoyllysine + Thiamin diphosphate (R03316, EC 1.2.4.2). Catalysed by 2-oxoglutarate dehydrogenase E1 component: sucA. Alternatively: 2-Oxoglutarate + Enzyme N6-(lipoyl)lysine <=> [Dihydrolipoyllysine-residue succinyltransferase] S-succinyldihydrolipoyllysine + CO2 (R01700, EC 1.2.4.2). Catalysed by 2-oxoglutarate dehydrogenase E1 component: sucA.
Step 5: [Dihydrolipoyllysine-residue succinyltransferase] S-succinyldihydrolipoyllysine => Succinyl-CoA + Enzyme N6-(dihydrolipoyl)lysine. Succinyl-CoA + Enzyme N6-(dihydrolipoyl)lysine <=> CoA + [Dihydrolipoyllysine-residue succinyltransferase] S-succinyldihydrolipoyllysine (R02570, EC 2.3.1.61). Catalysed by 2-oxoglutarate dehydrogenase E2 component (dihydrolipoamide succinyltransferase): sucB (LYB30171_01490).
Step 6: Enzyme N6-(dihydrolipoyl)lysine => Enzyme N6-(lipoyl)lysine. Enzyme N6-(dihydrolipoyl)lysine + NAD+ <=> Enzyme N6-(lipoyl)lysine + NADH + H+ (R07618, EC 1.8.1.4). Catalysed by dihydrolipoyl dehydrogenase: sthA (LYB30171_00425), lpd (LYB30171_01491).
Step 7: Succinyl-CoA <=> Succinate. ATP + Succinate + CoA <=> ADP + Orthophosphate + Succinyl-CoA (R00405, EC 6.2.1.5). Catalysed by succinyl-CoA synthetase alpha subunit: sucD (LYB30171_02212); succinyl-CoA synthetase beta subunit: sucC (LYB30171_02213). Alternatively: Succinyl-CoA + Acetate <=> Acetyl-CoA + Succinate (R10343, EC 2.8.3.18). Catalysed by succinyl-CoA:acetate CoA-transferase: LYB30171_00956.
Step 8: Succinate <=> Fumarate. Quinone + Succinate <=> Hydroquinone + Fumarate (R02164, EC 1.3.5.1). Catalysed by succinate dehydrogenase flavoprotein subunit: sdhA (LYB30171_01267); succinate dehydrogenase iron-sulfur subunit: sdhB (LYB30171_01268); succinate dehydrogenase cytochrome b subunit: sdhC (LYB30171_01265); succinate dehydrogenase membrane anchor subunit: LYB30171_01266.
Step 9: Fumarate <=> (S)-Malate. (S)-Malate <=> Fumarate + H2O (R01082, EC 4.2.1.2). Catalysed by fumarate hydratase, class I: fumA (LYB30171_01248); fumarate hydratase, class II: fumC (LYB30171_01485).
Step 10: (S)-Malate <=> Oxaloacetate. (S)-Malate + NAD+ <=> Oxaloacetate + NADH + H+ (R00342, EC 1.1.1.37). Catalysed by malate dehydrogenase: mdh (LYB30171_02037).

Reaction sequence 3:
Step 1: Oxaloacetate + Propanoyl-CoA <=> 2-Methylcitrate. 2-Methylcitrate + CoA <=> Propanoyl-CoA + Oxaloacetate + H2O (R00931, EC 2.3.3.5). Catalysed by 2-methylcitrate synthase: prpC_2.
Step 2: 2-Methylcitrate => 2-Methyl-trans-aconitate. 2-Methylcitrate <=> 2-Methyl-trans-aconitate + H2O (R11263, EC 4.2.1.117). Catalysed by 2-methylcitrate dehydratase (2-methyl-trans-aconitate forming): acnD (LYB30171_02030).
Step 3: 2-Methyl-trans-aconitate <=> (Z)-But-2-ene-1,2,3-tricarboxylate (R11264, EC 5.3.3.-). Catalysed by 2-methylaconitate isomerase: LYB30171_02029.
* Alternative to steps 2-3: 2-Methylcitrate => (Z)-But-2-ene-1,2,3-tricarboxylate. 2-Methylcitrate <=> (Z)-But-2-ene-1,2,3-tricarboxylate + H2O (R04424, EC 4.2.1.79). Catalysed by 2-methylcitrate dehydratase: prpD (LYB30171_02028).
Step 4: (Z)-But-2-ene-1,2,3-tricarboxylate <=> (2S,3R)-3-Hydroxybutane-1,2,3-tricarboxylate. (2S,3R)-3-Hydroxybutane-1,2,3-tricarboxylate <=> (Z)-But-2-ene-1,2,3-tricarboxylate + H2O (R04425, EC 4.2.1.99). Catalysed by aconitate hydratase A / 2-methylisocitrate dehydratase: acn.
Step 5: (2S,3R)-3-Hydroxybutane-1,2,3-tricarboxylate <=> Succinate. (2S,3R)-3-Hydroxybutane-1,2,3-tricarboxylate <=> Pyruvate + Succinate (R00409, EC 4.1.3.30). Catalysed by isocitrate/methylisocitrate lyase: aceA (LYB30171_02492); methylisocitrate lyase: prpB (LYB30171_02036).
Step 6: Succinate <=> Fumarate. Reaction R02164 (sdhA, sdhB, sdhC, LYB30171_01266), as in step 8 of reaction sequence 2.
Step 7: Fumarate <=> (S)-Malate. Reaction R01082 (fumA, fumC), as in step 9 of reaction sequence 2.
Step 8: (S)-Malate <=> Oxaloacetate. Reaction R00342 (mdh), as in step 10 of reaction sequence 2.

Reaction sequence 4:
Step 1: Acetyl-CoA + Oxaloacetate <=> Citrate. Reaction R00351 (gltA, prpC_2), as in step 1 of reaction sequence 2.
Step 2: Citrate => cis-Aconitate. Reaction R01325 (acn), as in step 2 of reaction sequence 2.
Step 3: cis-Aconitate => Isocitrate. Reaction R01900 (acn), as in step 2 of reaction sequence 2.
Step 4: Isocitrate => Glyoxylate. Isocitrate <=> Succinate + Glyoxylate (R00479, EC 4.1.3.1). Catalysed by isocitrate/methylisocitrate lyase: aceA.
Step 5: Acetyl-CoA + Glyoxylate <=> (S)-Malate. (S)-Malate + CoA <=> Acetyl-CoA + H2O + Glyoxylate (R00472, EC 2.3.3.9). Catalysed by malate synthase: aceB (LYB30171_02493).
Step 6: (S)-Malate <=> Oxaloacetate. Reaction R00342 (mdh), as in step 10 of reaction sequence 2.

Reaction sequence 5:
Step 1: Glycine + Lipoylprotein <=> [Protein]-S8-aminomethyldihydrolipoyllysine + CO2 (R03425, EC 1.4.4.2). Catalysed by glycine cleavage system P protein (glycine dehydrogenase): gcvP (LYB30171_01911).
Step 2: [Protein]-S8-aminomethyldihydrolipoyllysine + Tetrahydrofolate <=> Dihydrolipoylprotein + 5,10-Methylenetetrahydrofolate + Ammonia (R04125, EC 2.1.2.10). Catalysed by glycine cleavage system T protein (aminomethyltransferase): gcvT (LYB30171_00736).
Step 3: Dihydrolipoylprotein => Lipoylprotein. Dihydrolipoylprotein + NAD+ <=> Lipoylprotein + NADH + H+ (R03815, EC 1.8.1.4). Catalysed by dihydrolipoyl dehydrogenase: sthA, lpd.
Step 4: From the substrate of step 2: Glycine + Tetrahydrofolate => Ammonia + 5,10-Methylenetetrahydrofolate. Glycine + Tetrahydrofolate + NAD+ <=> 5,10-Methylenetetrahydrofolate + Ammonia + CO2 + NADH + H+ (R01221, EC 1.4.1.27). Catalysed by glycine cleavage system P protein (glycine dehydrogenase): gcvP; dihydrolipoyl dehydrogenase: sthA, lpd; glycine cleavage system T protein (aminomethyltransferase): gcvT; glycine cleavage system H protein: gcvH (LYB30171_00737).

Reaction sequence 6 (genes listed for only part of it):
Step 1: CO2 + D-Ribulose 1,5-bisphosphate => 3-Phospho-D-glycerate. Reaction R00024. No gene is listed for this step.
Step 2: 3-Phospho-D-glycerate <=> 3-Phospho-D-glyceroyl phosphate. Reaction R01512 (pgk), as in step 7 of reaction sequence 1.
Step 3: 3-Phospho-D-glyceroyl phosphate <=> D-Glyceraldehyde 3-phosphate. Reaction R01061 (gapA), as in step 6 of reaction sequence 1.
Step 4: D-Glyceraldehyde 3-phosphate <=> Glycerone phosphate. Reaction R01015 (tpiA), as in step 5 of reaction sequence 1.
Step 5: D-Glyceraldehyde 3-phosphate + Glycerone phosphate <=> D-Fructose 1,6-bisphosphate. Reaction R01068 (fda), as in step 4 of reaction sequence 1.
Step 6: D-Fructose 1,6-bisphosphate => D-Fructose 6-phosphate. D-Fructose 1,6-bisphosphate + H2O <=> D-Fructose 6-phosphate + Orthophosphate (R00762, EC 3.1.3.11). Catalysed by fructose-1,6-bisphosphatase I: fbp (LYB30171_00001).
Step 7: D-Fructose 6-phosphate + D-Glyceraldehyde 3-phosphate <=> D-Erythrose 4-phosphate + D-Xylulose 5-phosphate (R01067, EC 2.2.1.1). Catalysed by transketolase: tktA (LYB30171_00615).
Step 8: D-Erythrose 4-phosphate + Glycerone phosphate => Sedoheptulose 1,7-bisphosphate. Sedoheptulose 1,7-bisphosphate <=> Glycerone phosphate + D-Erythrose 4-phosphate (R01829, EC 4.1.2.13). Catalysed by fructose-bisphosphate aldolase, class I: fda.
Step 9: From the product of step 7: D-Erythrose 4-phosphate + D-Fructose 6-phosphate <=> Sedoheptulose 7-phosphate + D-Glyceraldehyde 3-phosphate. Reaction R08575. No gene is listed for this step.
Step 10: From the product of step 8: Sedoheptulose 1,7-bisphosphate => Sedoheptulose 7-phosphate. Reaction R01845. No gene is listed for this step.
Step 11: Sedoheptulose 7-phosphate + D-Glyceraldehyde 3-phosphate <=> D-Ribose 5-phosphate + D-Xylulose 5-phosphate (R01641, EC 2.2.1.1). Catalysed by transketolase: tktA.
Step 12: D-Ribose 5-phosphate <=> D-Ribulose 5-phosphate (R01056, EC 5.3.1.6). Catalysed by ribose 5-phosphate isomerase A: rpiA (LYB30171_00576).
Step 13: From the product of step 11: D-Xylulose 5-phosphate <=> D-Ribulose 5-phosphate. D-Ribulose 5-phosphate <=> D-Xylulose 5-phosphate (R01529, EC 5.1.3.1). Catalysed by ribulose-phosphate 3-epimerase: rpe (LYB30171_02338).
Step 14: D-Ribulose 5-phosphate => D-Ribulose 1,5-bisphosphate. Reaction R01523. No gene is listed for this step.

Reaction sequence 7 (genes listed for only part of it):
Step 1: beta-D-Glucose 6-phosphate => D-Glucono-1,5-lactone 6-phosphate. beta-D-Glucose 6-phosphate + NADP+ <=> D-Glucono-1,5-lactone 6-phosphate + NADPH + H+ (R02736, EC 1.1.1.363, 1.1.1.49). Catalysed by glucose-6-phosphate 1-dehydrogenase: zwf (LYB30171_00144). Alternatively: beta-D-Glucose 6-phosphate + NAD+ <=> D-Glucono-1,5-lactone 6-phosphate + NADH + H+ (R10907, EC 1.1.1.363). Catalysed by glucose-6-phosphate 1-dehydrogenase: zwf.
Step 2: D-Glucono-1,5-lactone 6-phosphate => 6-Phospho-D-gluconate. Reaction R02035. No gene is listed for this step.
Step 3: 6-Phospho-D-gluconate => D-Ribulose 5-phosphate. Reaction R01528 or R10221. No gene is listed for this step.
Step 4: D-Ribulose 5-phosphate <=> D-Xylulose 5-phosphate. Reaction R01529 (rpe), as in step 13 of reaction sequence 6.
Step 5: From the product of step 3: D-Ribulose 5-phosphate <=> D-Ribose 5-phosphate. Reaction R01056 (rpiA), as in step 12 of reaction sequence 6.
Step 6: D-Ribose 5-phosphate + D-Xylulose 5-phosphate <=> Sedoheptulose 7-phosphate + D-Glyceraldehyde 3-phosphate. Reaction R01641 (tktA), as in step 11 of reaction sequence 6.
Step 7: Sedoheptulose 7-phosphate + D-Glyceraldehyde 3-phosphate <=> D-Erythrose 4-phosphate + D-Fructose 6-phosphate. Reaction R08575. No gene is listed for this step.
Step 8: D-Erythrose 4-phosphate + D-Xylulose 5-phosphate <=> D-Fructose 6-phosphate + D-Glyceraldehyde 3-phosphate. Reaction R01067 (tktA), as in step 7 of reaction sequence 6.
Step 9: D-Fructose 6-phosphate <=> alpha-D-Glucose 6-phosphate. Reaction R13199 (pgi), as in step 2 of reaction sequence 1.
Step 10: alpha-D-Glucose 6-phosphate <=> beta-D-Glucose 6-phosphate (R02739, EC 5.3.1.9). Catalysed by glucose-6-phosphate isomerase: pgi.

Reaction sequence 8 (genes listed for only part of it):
Step 1: beta-D-Glucose 6-phosphate => D-Glucono-1,5-lactone 6-phosphate. Reaction R02736 (zwf), as in step 1 of reaction sequence 7.
Step 2: D-Glucono-1,5-lactone 6-phosphate => 6-Phospho-D-gluconate. Reaction R02035. No gene is listed for this step.
Step 3: 6-Phospho-D-gluconate => 2-Dehydro-3-deoxy-6-phospho-D-gluconate. 6-Phospho-D-gluconate <=> 2-Dehydro-3-deoxy-6-phospho-D-gluconate + H2O (R02036, EC 4.2.1.12). Catalysed by phosphogluconate dehydratase: edd (LYB30171_00146).
Step 4: 2-Dehydro-3-deoxy-6-phospho-D-gluconate <=> D-Glyceraldehyde 3-phosphate + Pyruvate (R05605, EC 4.1.2.14). Catalysed by 2-dehydro-3-deoxyphosphogluconate aldolase / (4S)-4-hydroxy-2-oxoglutarate aldolase: eda (LYB30171_00148).

Reaction sequence 9 (genes listed for only part of it):
Step 1: 3-Phospho-D-glycerate => 3-Phosphonooxypyruvate. 3-Phospho-D-glycerate + NAD+ <=> 3-Phosphonooxypyruvate + NADH + H+ (R01513, EC 1.1.1.95). Catalysed by D-3-phosphoglycerate dehydrogenase / 2-oxoglutarate reductase: serA (LYB30171_02018).
Step 2: 3-Phosphonooxypyruvate => O-Phospho-L-serine. O-Phospho-L-serine + 2-Oxoglutarate <=> 3-Phosphonooxypyruvate + L-Glutamate (R04173, EC 2.6.1.52). Catalysed by phosphoserine aminotransferase: serC (LYB30171_01294).
Step 3: O-Phospho-L-serine => L-Serine. Reaction R00582. No gene is listed for this step.

Reaction sequence 10 (genes listed for only part of it):
Step 1: Phosphoenolpyruvate => Oxaloacetate. Orthophosphate + Oxaloacetate <=> H2O + Phosphoenolpyruvate + CO2 (R00345, EC 4.1.1.31). Catalysed by phosphoenolpyruvate carboxylase: ppc (LYB30171_00317).
Step 2: Oxaloacetate <=> (S)-Malate. Reaction R00343. No gene is listed for this step.
Step 3: (S)-Malate <=> Pyruvate + CO2. (S)-Malate + NADP+ <=> Pyruvate + CO2 + NADPH + H+ (R00216, EC 1.1.1.40). Catalysed by malate dehydrogenase (oxaloacetate-decarboxylating)(NADP+): maeB (LYB30171_00353).
Step 4: Pyruvate => Phosphoenolpyruvate. Reaction R00206. No gene is listed for this step.

Further reactions:
* Acetyl-CoA => Malonyl-CoA. ATP + Acetyl-CoA + HCO3- <=> ADP + Orthophosphate + Malonyl-CoA (R00742, EC 6.4.1.2). Catalysed by acetyl-CoA carboxylase, biotin carboxylase subunit: accC (LYB30171_00518); acetyl-CoA carboxylase carboxyl transferase subunit alpha: accA (LYB30171_01774); acetyl-CoA carboxylase carboxyl transferase subunit beta: accD (LYB30171_01572); acetyl-CoA carboxylase biotin carboxyl carrier protein: accB (LYB30171_00519).
* 3-Hydroxypropionyl-CoA => Propenoyl-CoA. 3-Hydroxypropionyl-CoA <=> Propenoyl-CoA + H2O (R03045, EC 4.2.1.17). Catalysed by 3-hydroxyacyl-CoA dehydrogenase / enoyl-CoA hydratase / 3-hydroxybutyryl-CoA epimerase: fadJ_1 (LYB30171_00984).
* Crotonoyl-CoA <=> (S)-3-Hydroxybutanoyl-CoA. (S)-3-Hydroxybutanoyl-CoA <=> Crotonoyl-CoA + H2O (R03026, EC 4.2.1.150, 4.2.1.17). Catalysed by short-chain-enoyl-CoA hydratase: crt (LYB30171_01703); 3-hydroxyacyl-CoA dehydrogenase / enoyl-CoA hydratase / 3-hydroxybutyryl-CoA epimerase: fadJ_1.
* (S)-3-Hydroxybutanoyl-CoA <=> Acetoacetyl-CoA. (S)-3-Hydroxybutanoyl-CoA + NAD+ <=> Acetoacetyl-CoA + NADH + H+ (R01975, EC 1.1.1.35). Catalysed by 3-hydroxyacyl-CoA dehydrogenase / enoyl-CoA hydratase / 3-hydroxybutyryl-CoA epimerase: fadJ_1; 3-hydroxyacyl-CoA dehydrogenase: fadN (LYB30171_01332).
* Acetoacetyl-CoA <=> Acetyl-CoA. 2 Acetyl-CoA <=> CoA + Acetoacetyl-CoA (R00238, EC 2.3.1.9). Catalysed by acetyl-CoA C-acetyltransferase: thlA (LYB30171_01090), fadI (LYB30171_02559).
* Pyruvate => Phosphoenolpyruvate. ATP + Pyruvate + H2O <=> AMP + Phosphoenolpyruvate + Orthophosphate (R00199, EC 2.7.9.2). Catalysed by pyruvate, water dikinase: ppsA (LYB30171_01351).
* Acetoacetyl-CoA <=> (R)-3-Hydroxybutanoyl-CoA. (R)-3-Hydroxybutanoyl-CoA + NADP+ <=> Acetoacetyl-CoA + NADPH + H+ (R01977, EC 1.1.1.36). Catalysed by acetoacetyl-CoA reductase: phaB (LYB30171_01034).
* Hydrogen peroxide => Oxygen. 2 Hydrogen peroxide <=> Oxygen + 2 H2O (R00009, EC 1.11.1.6). Catalysed by catalase: srpA (LYB30171_00175), katA (LYB30171_00933), katE (LYB30171_01210).
* Glycine => L-Serine. 5,10-Methylenetetrahydrofolate + Glycine + H2O <=> Tetrahydrofolate + L-Serine (R00945, EC 2.1.2.1). Catalysed by glycine hydroxymethyltransferase: glyA (LYB30171_02256).
* Acetate => Acetyl-CoA. ATP + Acetate + CoA <=> AMP + Diphosphate + Acetyl-CoA (R00235, EC 6.2.1.1). Catalysed by acetyl-CoA synthetase: acsA (LYB30171_02512).
* 10-Formyltetrahydrofolate => 5,10-Methenyltetrahydrofolate. 5,10-Methenyltetrahydrofolate + H2O <=> 10-Formyltetrahydrofolate + H+ (R01655, EC 3.5.4.9). Catalysed by methylenetetrahydrofolate dehydrogenase (NADP+) / methenyltetrahydrofolate cyclohydrolase: folD (LYB30171_01343).
* 5,10-Methenyltetrahydrofolate => 5,10-Methylenetetrahydrofolate. 5,10-Methylenetetrahydrofolate + NADP+ <=> 5,10-Methenyltetrahydrofolate + NADPH (R01220, EC 1.5.1.5). Catalysed by methylenetetrahydrofolate dehydrogenase (NADP+) / methenyltetrahydrofolate cyclohydrolase: folD.
* 5,10-Methylenetetrahydrofolate => 5-Methyltetrahydrofolate. 5-Methyltetrahydrofolate + NAD+ <=> 5,10-Methylenetetrahydrofolate + NADH + H+ (R07168, EC 1.5.1.54). Catalysed by methylenetetrahydrofolate reductase (NADH): metF (LYB30171_00719).
* O-Acetyl-L-serine + Hydrogen sulfide => L-Cysteine. O-Acetyl-L-serine + Hydrogen sulfide <=> L-Cysteine + Acetate (R00897, EC 2.5.1.47). Catalysed by cysteine synthase: dcsD (LYB30171_00631), cysK (LYB30171_01985).
* D-Ribose 5-phosphate <=> 5-Phospho-alpha-D-ribose 1-diphosphate. ATP + D-Ribose 5-phosphate <=> AMP + 5-Phospho-alpha-D-ribose 1-diphosphate (R01049, EC 2.7.6.1). Catalysed by ribose-phosphate pyrophosphokinase: prs (LYB30171_02090).
* Pyruvate => Acetyl-CoA. Pyruvate + CoA + NAD+ <=> Acetyl-CoA + CO2 + NADH + H+ (R00209, EC 1.2.1.104). Catalysed by pyruvate dehydrogenase E1 component: aceE (LYB30171_00355); dihydrolipoyl dehydrogenase: sthA, lpd; pyruvate dehydrogenase E2 component (dihydrolipoyllysine-residue acetyltransferase): LYB30171_00423.
* 2-Oxoglutarate => Succinyl-CoA. 2-Oxoglutarate + CoA + NAD+ <=> Succinyl-CoA + CO2 + NADH + H+ (R08549, EC 1.2.1.105). Catalysed by 2-oxoglutarate dehydrogenase E1 component: sucA; dihydrolipoyl dehydrogenase: sthA, lpd; 2-oxoglutarate dehydrogenase E2 component (dihydrolipoamide succinyltransferase): sucB.
* alpha-D-Glucose 6-phosphate <=> beta-D-Fructose 6-phosphate (R02740, EC 5.3.1.9). Catalysed by glucose-6-phosphate isomerase: pgi.
* L-Serine => Ammonia + Pyruvate. L-Serine <=> Pyruvate + Ammonia (R00220, EC 4.3.1.17, 4.3.1.19). Catalysed by L-serine dehydratase: sdaA (LYB30171_00764); threonine dehydratase: thadh (LYB30171_00101).
* Formaldehyde => Formate. S-Formylglutathione + H2O <=> Formate + Glutathione (R00527, EC 3.1.2.12). Catalysed by S-formylglutathione hydrolase: LYB30171_00319.
* Formaldehyde => Formate. S-(Hydroxymethyl)glutathione + NAD+ <=> S-Formylglutathione + NADH + H+ (R06983, EC 1.1.1.284). Catalysed by S-(hydroxymethyl)glutathione dehydrogenase / alcohol dehydrogenase: frmA (LYB30171_00318).

Name of this pathway: Carbon metabolism - Novilysobacter luteus
KEGG pathway llz01200
Class: Pathway map

Carbon metabolism is the most basic aspect of life. This map presents an overall view of central carbon metabolism, where the number of carbons is shown for each compound denoted by a circle, excluding a cofactor (CoA, CoM, THF, or THMPT) that is replaced by an asterisk. The map contains carbon utilization pathways of glycolysis (map00010), pentose phosphate pathway (map00030), and citrate cycle (map00020), and six known carbon fixation pathways (map00710 and map00720) as well as some pathways of methane metabolism (map00680). The six carbon fixation pathways are: (1) reductive pentose phosphate cycle (Calvin cycle) in plants and cyanobacteria that perform oxygenic photosynthesis, (2) reductive citrate cycle in photosynthetic green sulfur bacteria and some chemolithoautotrophs, (3) 3-hydroxypropionate bi-cycle in photosynthetic green nonsulfur bacteria, two variants of 4-hydroxybutyrate pathways in Crenarchaeota called (4) hydroxypropionate-hydroxybutyrate cycle and (5) dicarboxylate-hydroxybutyrate cycle, and (6) reductive acetyl-CoA pathway in methanogenic bacteria.

Modules complete in this genome:
* Citrate cycle, first carbon oxidation, oxaloacetate => 2-oxoglutarate (M00010)
* Citrate cycle, second carbon oxidation, 2-oxoglutarate => oxaloacetate (M00011)
* Glyoxylate cycle (M00012)
* Glycolysis, core module involving three-carbon compounds (M00002)
* PRPP biosynthesis, ribose-5P => PRPP (M00005)
* Glycolysis (Embden-Meyerhof pathway), glucose => pyruvate (M00001)
* Citrate cycle (TCA cycle, Krebs cycle) (M00009)
* Glycine cleavage system (M00621)
* CAM (Crassulacean acid metabolism), dark (M00168)
* Pyruvate oxidation, pyruvate => acetyl-CoA (M00307)
* Methylcitrate cycle (M00982)
